Metabolic pathways - Heterobasidion irregulare (part 8 of 9)
KEGG pathway hir01100
Organism: Heterobasidion irregulare (Eukaryotes > Fungi > Basidiomycetes > Agaricomycetes)
Projected from a reference pathway through KEGG orthologs, so not all of it need apply to this organism.
Only part of this genome's gene assignments is listed here.

[Further reactions]
  8-Amino-7-oxononanoate <=> 7,8-Diaminononanoate. Spermidine + 8-Amino-7-oxononanoate <=> N-(3-Aminopropyl)-4-aminobutanal + 7,8-Diaminononanoate (R13517, EC 2.6.1.127). Catalysed by bifunctional dethiobiotin synthetase / spermidine---8-amino-7-oxononanoate transaminase: HETIRDRAFT_316475.
  7,8-Diaminononanoate <=> 8-Amino-7-(carboxyamino)nonanoate. 7,8-Diaminononanoate + CO2 <=> 8-Amino-7-(carboxyamino)nonanoate (R12933, EC 6.3.3.3). Catalysed by bifunctional dethiobiotin synthetase / spermidine---8-amino-7-oxononanoate transaminase: HETIRDRAFT_316475.
  Biotin <=> Biotinyl-5'-AMP. ATP + Biotin <=> Diphosphate + Biotinyl-5'-AMP (R01074, EC 6.3.4.10, 6.3.4.11, 6.3.4.15, 6.3.4.9). Catalysed by biotin---protein ligase: HETIRDRAFT_147935.
  Biotinyl-5'-AMP <=> Holo-[carboxylase]. Biotinyl-5'-AMP + Apo-[carboxylase] <=> AMP + Holo-[carboxylase] (R05145, EC 6.3.4.10, 6.3.4.11, 6.3.4.15, 6.3.4.9). Catalysed by biotin---protein ligase: HETIRDRAFT_147935.
  Urea <=> Urea-1-carboxylate. ATP + Urea + HCO3- <=> ADP + Orthophosphate + Urea-1-carboxylate (R00774, EC 6.3.4.6). Catalysed by urea/guanidine carboxylase: HETIRDRAFT_480433.
  Urea <=> HCO3-. Urea + 2 H2O <=> HCO3- + 2 Ammonia (R13420, EC 3.5.1.5). Catalysed by urease: HETIRDRAFT_157110.
  HCO3- <=> CO2. HCO3- + H+ <=> CO2 + H2O (R10092, EC 4.2.1.1). Catalysed by carbonic anhydrase: HETIRDRAFT_317273, HETIRDRAFT_317597, HETIRDRAFT_451835, HETIRDRAFT_469770, HETIRDRAFT_475742.
  Starch <=> alpha-D-Glucose. Starch + H2O <=> D-Glucose + Starch (R01790, EC 3.2.1.3). Catalysed by glucoamylase: HETIRDRAFT_157474, HETIRDRAFT_36572, HETIRDRAFT_39327.
  Starch <=> Dextrin. Starch <=> Dextrin + Maltose (R02112, EC 3.2.1.1). Catalysed by alpha-amylase: HETIRDRAFT_155263, HETIRDRAFT_55172.
  Maltodextrin <=> Maltose. Maltodextrin + H2O <=> Maltose (R11262, EC 3.2.1.1). Catalysed by alpha-amylase: HETIRDRAFT_155263, HETIRDRAFT_55172.
  Maltose <=> D-Glucose. Maltose + H2O <=> 2 D-Glucose (R00028, EC 3.2.1.20). Catalysed by alpha-glucosidase: HETIRDRAFT_39310, HETIRDRAFT_153387, HETIRDRAFT_410606, HETIRDRAFT_61107.
  Tetrahydrobiopterin <=> 7,8-Dihydrobiopterin. Tetrahydrobiopterin + NADP+ <=> 7,8-Dihydrobiopterin + NADPH + H+ (R11765, EC 1.5.1.3). Catalysed by dihydrofolate reductase: HETIRDRAFT_323473.
  Naringenin <=> Naringenin 7-O-beta-D-glucoside. Naringenin 7-O-beta-D-glucoside + H2O <=> Naringenin + beta-D-Glucose (R13081, EC 3.2.1.21). Catalysed by beta-glucosidase: HETIRDRAFT_123490, HETIRDRAFT_127478, HETIRDRAFT_181259, HETIRDRAFT_46597, HETIRDRAFT_482848, HETIRDRAFT_60775, HETIRDRAFT_68322.
  Tyramine <=> 4-Hydroxyphenylacetaldehyde. Tyramine + H2O + Oxygen <=> 4-Hydroxyphenylacetaldehyde + Ammonia + Hydrogen peroxide (R02382, EC 1.4.3.21). Catalysed by primary-amine oxidase: HETIRDRAFT_460901.
  Very-long-chain acyl-CoA <=> Very-long-chain trans-2,3-dehydroacyl-CoA. Very-long-chain acyl-CoA + NADP+ <=> Very-long-chain trans-2,3-dehydroacyl-CoA + NADPH + H+ (R10828, EC 1.3.1.93). Catalysed by very-long-chain enoyl-CoA reductase: HETIRDRAFT_54691.
  1,3-Diaminopropane <=> 3-Aminopropanal. 1,3-Diaminopropane + Oxygen + H2O <=> 3-Aminopropanal + Ammonia + Hydrogen peroxide (R03139, EC 1.4.3.21). Catalysed by primary-amine oxidase: HETIRDRAFT_460901.
  (S)-4-Hydroxymandelonitrile <=> Dhurrin. Dhurrin + H2O <=> (S)-4-Hydroxymandelonitrile + beta-D-Glucose (R10035, EC 3.2.1.21). Catalysed by beta-glucosidase: HETIRDRAFT_123490, HETIRDRAFT_127478, HETIRDRAFT_181259, HETIRDRAFT_46597, HETIRDRAFT_482848, HETIRDRAFT_60775, HETIRDRAFT_68322.
  Sphinganine <=> Sphinganine 1-phosphate. ATP + Sphinganine <=> ADP + Sphinganine 1-phosphate (R02976, EC 2.7.1.91). Catalysed by sphingosine kinase: HETIRDRAFT_311241.
  Sphinganine 1-phosphate <=> Ethanolamine phosphate. Sphinganine 1-phosphate <=> Ethanolamine phosphate + Hexadecanal (R02464, EC 4.1.2.27). Catalysed by sphinganine-1-phosphate aldolase: HETIRDRAFT_62130.
  Sphinganine <=> Dihydroceramide. Dihydroceramide + H2O <=> Fatty acid + Sphinganine (R06518, EC 3.5.1.23). Catalysed by dihydroceramidase: HETIRDRAFT_468990; neutral ceramidase: HETIRDRAFT_391411.
  Dihydroceramide <=> Phytoceramide. Dihydroceramide + 2 Ferrocytochrome b5 + Oxygen + 2 H+ <=> Phytoceramide + 2 Ferricytochrome b5 + H2O (R06526, EC 1.14.18.5). Catalysed by sphinganine C4-monooxygenase: HETIRDRAFT_324650.
  Sphinganine <=> Sphinganine 1-phosphate. Sphinganine 1-phosphate + H2O <=> Sphinganine + Orthophosphate (R06520, EC 3.1.3.4, 3.1.3.-). Catalysed by dihydrosphingosine 1-phosphate phosphatase: HETIRDRAFT_481189.
  Sphinganine <=> Phytosphingosine. Sphinganine + 2 Ferrocytochrome b5 + Oxygen + 2 H+ <=> Phytosphingosine + 2 Ferricytochrome b5 + H2O (R06525, EC 1.14.18.5). Catalysed by sphinganine C4-monooxygenase: HETIRDRAFT_324650.
  Phytosphingosine <=> Phytoceramide. C26-CoA + Phytosphingosine <=> CoA + Phytoceramide (R06527, EC 2.3.1.297). Catalysed by very-long-chain ceramide synthase: HETIRDRAFT_312589, HETIRDRAFT_313327.
  Phytosphingosine <=> Phytoceramide. Phytoceramide + H2O <=> Fatty acid + Phytosphingosine (R06528, EC 3.5.1.23). Catalysed by neutral ceramidase: HETIRDRAFT_391411.
  N-Acylsphingosine <=> Sphingomyelin. Sphingomyelin + H2O <=> N-Acylsphingosine + Choline phosphate (R02541, EC 3.1.4.12). Catalysed by sphingomyelin phosphodiesterase: HETIRDRAFT_153583; sphingomyelin phosphodiesterase 2: HETIRDRAFT_468277.
  S-(Hydroxymethyl)glutathione <=> S-Formylglutathione. S-(Hydroxymethyl)glutathione + NAD+ <=> S-Formylglutathione + NADH + H+ (R06983, EC 1.1.1.284). Catalysed by S-(hydroxymethyl)glutathione dehydrogenase / alcohol dehydrogenase: HETIRDRAFT_439094.
  S-Formylglutathione <=> Formate. S-Formylglutathione + H2O <=> Formate + Glutathione (R00527, EC 3.1.2.12). Catalysed by S-formylglutathione hydrolase: HETIRDRAFT_30690.
  Molybdoenzyme molybdenum cofactor <=> Thio-molybdenum cofactor. Molybdoenzyme molybdenum cofactor + L-Cysteine + Reduced acceptor + H+ <=> Thio-molybdenum cofactor + L-Alanine + H2O + Acceptor (R11583, EC 2.8.1.9). Catalysed by molybdenum cofactor sulfurtransferase: HETIRDRAFT_429587, HETIRDRAFT_68211.
  Dopamine <=> 3,4-Dihydroxyphenylacetaldehyde. Dopamine + H2O + Oxygen <=> 3,4-Dihydroxyphenylacetaldehyde + Ammonia + Hydrogen peroxide (R04300, EC 1.4.3.21). Catalysed by primary-amine oxidase: HETIRDRAFT_460901.
  5-Oxoproline <=> L-Glutamate. ATP + 5-Oxoproline + 2 H2O <=> ADP + Orthophosphate + L-Glutamate (R00251, EC 3.5.2.9). Catalysed by 5-oxoprolinase (ATP-hydrolysing): HETIRDRAFT_482134.
  Propanoate <=> Propanoyl-CoA. ATP + Propanoate + CoA <=> AMP + Diphosphate + Propanoyl-CoA (R00925, EC 6.2.1.1). Catalysed by acetyl-CoA synthetase: ACS.
  D-Tagatose 6-phosphate <=> D-Tagatose 1,6-bisphosphate. D-Tagatose 6-phosphate + ATP <=> D-Tagatose 1,6-bisphosphate + ADP (R03236, EC 2.7.1.11). Catalysed by 6-phosphofructokinase 1: HETIRDRAFT_474195.
  D-Tagatose 6-phosphate <=> D-Tagatose 1,6-bisphosphate. CTP + D-Tagatose 6-phosphate <=> CDP + D-Tagatose 1,6-bisphosphate (R03237, EC 2.7.1.11). Catalysed by 6-phosphofructokinase 1: HETIRDRAFT_474195.
  D-Tagatose 6-phosphate <=> D-Tagatose 1,6-bisphosphate. UTP + D-Tagatose 6-phosphate <=> UDP + D-Tagatose 1,6-bisphosphate (R03238, EC 2.7.1.11). Catalysed by 6-phosphofructokinase 1: HETIRDRAFT_474195.
  D-Tagatose 6-phosphate <=> D-Tagatose 1,6-bisphosphate. ITP + D-Tagatose 6-phosphate <=> IDP + D-Tagatose 1,6-bisphosphate (R03239, EC 2.7.1.11). Catalysed by 6-phosphofructokinase 1: HETIRDRAFT_474195.
  myo-Inositol 4-phosphate <=> myo-Inositol. myo-Inositol 4-phosphate + H2O <=> myo-Inositol + Orthophosphate (R01186, EC 3.1.3.25). Catalysed by myo-inositol-1(or 4)-monophosphatase: HETIRDRAFT_63751.
  D-myo-Inositol 1,4,5-trisphosphate <=> 1D-myo-Inositol 1,4,5,6-tetrakisphosphate. ATP + D-myo-Inositol 1,4,5-trisphosphate <=> ADP + 1D-myo-Inositol 1,4,5,6-tetrakisphosphate (R05800, EC 2.7.1.151). Catalysed by inositol-polyphosphate multikinase: HETIRDRAFT_25122.
  1D-myo-Inositol 1,4,5,6-tetrakisphosphate <=> 1D-myo-Inositol 1,3,4,5,6-pentakisphosphate. ATP + 1D-myo-Inositol 1,4,5,6-tetrakisphosphate <=> ADP + 1D-myo-Inositol 1,3,4,5,6-pentakisphosphate (R05801, EC 2.7.1.151). Catalysed by inositol-polyphosphate multikinase: HETIRDRAFT_25122.
  Glycerone <=> Glycerol. Glycerol + NADP+ <=> Glycerone + NADPH + H+ (R01039, EC 1.1.1.156). Catalysed by glycerol 2-dehydrogenase (NADP+): HETIRDRAFT_325122, HETIRDRAFT_435767, HETIRDRAFT_441440, HETIRDRAFT_455911, HETIRDRAFT_461341, HETIRDRAFT_482239.
  4-Aminobutyraldehyde <=> 4-Aminobutanoate. 4-Aminobutyraldehyde + NADP+ + H2O <=> 4-Aminobutanoate + NADPH + H+ (R01986, EC 1.2.1.3). Catalysed by aldehyde dehydrogenase (NAD+): HETIRDRAFT_124446, HETIRDRAFT_330758, HETIRDRAFT_439152, HETIRDRAFT_454399, HETIRDRAFT_67206; aldehyde dehydrogenase family 7 member A1: HETIRDRAFT_436232.
  4-Aminobutyraldehyde <=> 4-Aminobutanoate. 4-Aminobutyraldehyde + NAD+ + H2O <=> 4-Aminobutanoate + NADH + H+ (R02549, EC 1.2.1.3). Catalysed by aldehyde dehydrogenase (NAD+): HETIRDRAFT_124446, HETIRDRAFT_330758, HETIRDRAFT_439152, HETIRDRAFT_454399, HETIRDRAFT_67206; aldehyde dehydrogenase family 7 member A1: HETIRDRAFT_436232.
  N-Methylputrescine <=> 1-Methylpyrrolinium. N-Methylputrescine + Oxygen + H+ <=> 1-Methylpyrrolinium + Hydrogen peroxide + Ammonia (R04027, EC 1.4.3.21). Catalysed by primary-amine oxidase: HETIRDRAFT_460901.
  Spermidine <=> 1,3-Diaminopropane + 4-Aminobutyraldehyde. Spermidine + Oxygen + H2O <=> 1,3-Diaminopropane + 4-Aminobutyraldehyde + Hydrogen peroxide (R01914, EC 1.5.3.14). Catalysed by polyamine oxidase: pao1, HETIRDRAFT_471084.
  5-Hydroxy-L-tryptophan <=> 5-Hydroxyindolepyruvate. 5-Hydroxy-L-tryptophan + 2-Oxoglutarate <=> 5-Hydroxyindolepyruvate + L-Glutamate (R02700, EC 2.6.1.27). Catalysed by tryptophan aminotransferase: HETIRDRAFT_458781.
  5-Hydroxy-L-tryptophan <=> 5-Hydroxy-N-formylkynurenine. 5-Hydroxy-L-tryptophan + Oxygen <=> 5-Hydroxy-N-formylkynurenine (R02702, EC 1.13.11.52). Catalysed by indoleamine 2,3-dioxygenase: HETIRDRAFT_326738, HETIRDRAFT_417390, HETIRDRAFT_43434.
  3,4-Dihydroxymandelaldehyde <=> 3,4-Dihydroxyphenylethyleneglycol. 3,4-Dihydroxyphenylethyleneglycol + NAD+ <=> 3,4-Dihydroxymandelaldehyde + NADH + H+ (R04880, EC 1.1.1.1). Catalysed by S-(hydroxymethyl)glutathione dehydrogenase / alcohol dehydrogenase: HETIRDRAFT_439094; alcohol dehydrogenase, propanol-preferring: HETIRDRAFT_411209, HETIRDRAFT_447196, HETIRDRAFT_468081.
  Creatinine <=> N-Methylhydantoin. Creatinine + H2O <=> N-Methylhydantoin + Ammonia (R02922, EC 3.5.4.21). Catalysed by cytosine/creatinine deaminase: HETIRDRAFT_46089.
  L-Glutamate 5-semialdehyde <=> L-Glutamate. L-Glutamate 5-semialdehyde + NAD+ + H2O <=> L-Glutamate + NADH + H+ (R00245, EC 1.2.1.88). Catalysed by 1-pyrroline-5-carboxylate dehydrogenase: HETIRDRAFT_408379.
  3'-Phosphoadenylyl sulfate <=> Adenylyl sulfate. 3'-Phosphoadenylyl sulfate + H2O <=> Adenylyl sulfate + Orthophosphate (R00508, EC 3.1.3.7). Catalysed by 3'(2'), 5'-bisphosphate nucleotidase: HETIRDRAFT_460760.
  Arabinan <=> L-Arabinose. Arabinan + H2O <=> Arabinan + L-Arabinose (R01762, EC 3.2.1.55). Catalysed by alpha-L-arabinofuranosidase: gh51.1 (HETIRDRAFT_162730).
  Raffinose <=> Sucrose. Raffinose + H2O <=> D-Galactose + Sucrose (R01103, EC 3.2.1.22). Catalysed by alpha-galactosidase: HETIRDRAFT_101995, HETIRDRAFT_126780, HETIRDRAFT_39280, HETIRDRAFT_441362.
  Melibiose <=> D-Glucose. Melibiose + H2O <=> D-Galactose + D-Glucose (R01101, EC 3.2.1.22). Catalysed by alpha-galactosidase: HETIRDRAFT_101995, HETIRDRAFT_126780, HETIRDRAFT_39280, HETIRDRAFT_441362.
  D-Gal alpha 1->6D-Gal alpha 1->6D-Glucose <=> D-Galactose. D-Gal alpha 1->6D-Gal alpha 1->6D-Glucose + H2O <=> D-Galactose + Melibiose (R05549, EC 3.2.1.22). Catalysed by alpha-galactosidase: HETIRDRAFT_101995, HETIRDRAFT_126780, HETIRDRAFT_39280, HETIRDRAFT_441362.
  Raffinose <=> Stachyose. Stachyose + H2O <=> Raffinose + D-Galactose (R03634, EC 3.2.1.22). Catalysed by alpha-galactosidase: HETIRDRAFT_101995, HETIRDRAFT_126780, HETIRDRAFT_39280, HETIRDRAFT_441362.
  1-Alkyl-2-acylglycerol <=> 1-Alkyl-2-acylglycerophosphoethanolamine. CDP-ethanolamine + 1-Alkyl-2-acylglycerol <=> CMP + 1-Alkyl-2-acylglycerophosphoethanolamine (R06364, EC 2.7.8.1). Catalysed by ethanolaminephosphotransferase: pis1.
  sn-Glycerol 3-phosphate <=> Glycerol. sn-Glycerol 3-phosphate + H2O <=> Glycerol + Orthophosphate (R00841, EC 3.1.3.21). Catalysed by glycerol-1-phosphatase: HETIRDRAFT_47108.
  sn-Glycerol 3-phosphate <=> Glycerol. ATP + Glycerol <=> ADP + sn-Glycerol 3-phosphate (R00847, EC 2.7.1.30). Catalysed by glycerol kinase: HETIRDRAFT_459941.
  sn-Glycerol 3-phosphate <=> Glycerone phosphate. sn-Glycerol 3-phosphate + FAD <=> Glycerone phosphate + FADH2 (R00848, EC 1.1.5.3). Catalysed by glycerol-3-phosphate dehydrogenase: HETIRDRAFT_317931.
  1-Acyl-sn-glycerol 3-phosphate <=> Acylglycerone phosphate. 1-Acyl-sn-glycerol 3-phosphate + NADP+ <=> Acylglycerone phosphate + NADPH + H+ (R02756, EC 1.1.1.101). Catalysed by 1-acylglycerone phosphate reductase: HETIRDRAFT_311634.
  O-Alkylglycerone phosphate <=> 1-Alkyl-sn-glycero-3-phosphate. 1-Alkyl-sn-glycero-3-phosphate + NADP+ <=> O-Alkylglycerone phosphate + NADPH + H+ (R04360, EC 1.1.1.101). Catalysed by 1-acylglycerone phosphate reductase: HETIRDRAFT_311634.
  2-Acetyl-1-alkyl-sn-glycero-3-phosphocholine <=> 1-Organyl-2-lyso-sn-glycero-3-phosphocholine. Acetyl-CoA + 1-Organyl-2-lyso-sn-glycero-3-phosphocholine <=> CoA + 2-Acetyl-1-alkyl-sn-glycero-3-phosphocholine (R03437, EC 2.3.1.67). Catalysed by lysophospholipid acyltransferase: HETIRDRAFT_313183.
  2-Acetyl-1-alkyl-sn-glycero-3-phosphocholine <=> 1-Organyl-2-lyso-sn-glycero-3-phosphocholine. 2-Acetyl-1-alkyl-sn-glycero-3-phosphocholine + H2O <=> 1-Organyl-2-lyso-sn-glycero-3-phosphocholine + Acetate (R04452, EC 3.1.1.47). Catalysed by platelet-activating factor acetylhydrolase: HETIRDRAFT_155145; platelet-activating factor acetylhydrolase IB subunit alpha: HETIRDRAFT_439435.
  1,2-Diacyl-sn-glycerol <=> Triacylglycerol. Phospholipid + 1,2-Diacyl-sn-glycerol <=> Lysophospholipid + Triacylglycerol (R05333, EC 2.3.1.158). Catalysed by phospholipid:diacylglycerol acyltransferase: HETIRDRAFT_57041.
  1,2-Diacyl-sn-glycerol <=> Phosphatidate. CTP + 1,2-Diacyl-sn-glycerol <=> CDP + Phosphatidate (R09944, EC 2.7.1.174). Catalysed by diacylglycerol kinase (CTP): HETIRDRAFT_446249.
  N-Acetyl-D-glucosamine 6-phosphate <=> D-Glucosamine 6-phosphate. N-Acetyl-D-glucosamine 6-phosphate + H2O <=> D-Glucosamine 6-phosphate + Acetate (R02059, EC 3.5.1.25). Catalysed by N-acetylglucosamine-6-phosphate deacetylase: HETIRDRAFT_164924, HETIRDRAFT_39750.
  cis-4-Hydroxy-D-proline <=> 1-Pyrroline-4-hydroxy-2-carboxylate. cis-4-Hydroxy-D-proline + Oxygen <=> 1-Pyrroline-4-hydroxy-2-carboxylate + Hydrogen peroxide (R04221, EC 1.4.3.3). Catalysed by D-amino-acid oxidase: HETIRDRAFT_117157, HETIRDRAFT_239418, HETIRDRAFT_307723, HETIRDRAFT_482075.
  3-(Methylthio)propanoate <=> 1,2-Dihydroxy-5-(methylthio)pent-1-en-3-one. 1,2-Dihydroxy-5-(methylthio)pent-1-en-3-one + Oxygen <=> 3-(Methylthio)propanoate + Formate + CO (R07363, EC 1.13.11.53). Catalysed by 1,2-dihydroxy-3-keto-5-methylthiopentene dioxygenase: HETIRDRAFT_440456, HETIRDRAFT_460795.
  Ethylene oxide <=> Ethylene glycol. Ethylene oxide + H2O <=> Ethylene glycol (R05842, EC 3.3.2.10). Catalysed by soluble epoxide hydrolase / lipid-phosphate phosphatase: HETIRDRAFT_148090, HETIRDRAFT_155125, HETIRDRAFT_156748, HETIRDRAFT_156749, HETIRDRAFT_174637, HETIRDRAFT_63479.
  Methanol <=> Formaldehyde. Methanol + Oxygen <=> Formaldehyde + Hydrogen peroxide (R00608, EC 1.1.3.13). Catalysed by alcohol oxidase: gor6 (HETIRDRAFT_102327), gor3 (HETIRDRAFT_181240), gor15 (HETIRDRAFT_48370).
  Phytic acid <=> 1-Diphosinositol pentakisphosphate. ATP + Phytic acid <=> ADP + 1-Diphosinositol pentakisphosphate (R05799, EC 2.7.4.24). Catalysed by inositol-hexakisphosphate/diphosphoinositol-pentakisphosphate 1-kinase: HETIRDRAFT_472434.
  1-Diphosinositol pentakisphosphate <=> 1D-myo-Inositol 1,5-bis(diphosphate) 2,3,4,6-tetrakisphosphate. ATP + 1-Diphosinositol pentakisphosphate <=> ADP + 1D-myo-Inositol 1,5-bis(diphosphate) 2,3,4,6-tetrakisphosphate (R10548, EC 2.7.4.21). Catalysed by inositol-hexakisphosphate 5-kinase: HETIRDRAFT_425702.
  Phytic acid <=> 5-PP-InsP5. ATP + Phytic acid <=> ADP + 5-PP-InsP5 (R09087, EC 2.7.4.21). Catalysed by inositol-hexakisphosphate 5-kinase: HETIRDRAFT_425702.
  5-PP-InsP5 <=> 1D-myo-Inositol 1,5-bis(diphosphate) 2,3,4,6-tetrakisphosphate. ATP + 5-PP-InsP5 <=> ADP + 1D-myo-Inositol 1,5-bis(diphosphate) 2,3,4,6-tetrakisphosphate (R08964, EC 2.7.4.24). Catalysed by inositol-hexakisphosphate/diphosphoinositol-pentakisphosphate 1-kinase: HETIRDRAFT_472434.
  Lactosylceramide <=> Globotriaosylceramide. H2O + Globotriaosylceramide <=> D-Galactose + Lactosylceramide (R05961, EC 3.2.1.22). Catalysed by alpha-galactosidase: HETIRDRAFT_101995, HETIRDRAFT_126780, HETIRDRAFT_39280, HETIRDRAFT_441362.
  Globotriaosylceramide <=> Globoside. H2O + Globoside <=> N-Acetyl-D-galactosamine + Globotriaosylceramide (R05963, EC 3.2.1.52). Catalysed by hexosaminidase: HETIRDRAFT_151266, HETIRDRAFT_306181, HETIRDRAFT_33073, HETIRDRAFT_61259.
  GM3 <=> GM2. GM2 + H2O <=> GM3 + N-Acetyl-D-galactosamine (R06004, EC 3.2.1.52). Catalysed by hexosaminidase: HETIRDRAFT_151266, HETIRDRAFT_306181, HETIRDRAFT_33073, HETIRDRAFT_61259.
  Pectate <=> D-Galacturonate. Pectate + H2O <=> D-Galacturonate + Pectate (R01982, EC 3.2.1.15, 3.2.1.67). Catalysed by polygalacturonase: HETIRDRAFT_118397, gh28.1; galacturan 1,4-alpha-galacturonidase: HETIRDRAFT_105452, HETIRDRAFT_121313, HETIRDRAFT_12392, HETIRDRAFT_125676, HETIRDRAFT_174466.
  Pectate <=> 4-(4-Deoxy-alpha-D-gluc-4-enuronosyl)-D-galacturonate. Pectate <=> 4-(4-Deoxy-alpha-D-gluc-4-enuronosyl)-D-galacturonate + Pectate (R02361, EC 4.2.2.2). Catalysed by pectate lyase: HETIRDRAFT_149208.
  Phosphatidylethanolamine <=> Phosphatidate. Phosphatidylethanolamine + H2O <=> Ethanolamine + Phosphatidate (R02051, EC 3.1.4.4). Catalysed by phospholipase D1/2: HETIRDRAFT_317271, HETIRDRAFT_460931.
  CDP-diacylglycerol <=> Phosphatidylglycerophosphate. CDP-diacylglycerol + sn-Glycerol 3-phosphate <=> CMP + Phosphatidylglycerophosphate (R01801, EC 2.7.8.5). Catalysed by CDP-diacylglycerol---glycerol-3-phosphate 3-phosphatidyltransferase: HETIRDRAFT_44097.
  Phosphatidylglycerophosphate <=> Phosphatidylglycerol. Phosphatidylglycerophosphate + H2O <=> Phosphatidylglycerol + Orthophosphate (R02029, EC 3.1.3.27). Catalysed by phosphatidylglycerophosphatase: HETIRDRAFT_331858.
  CDP-diacylglycerol + Phosphatidylglycerol <=> Cardiolipin. Phosphatidylglycerol + CDP-diacylglycerol <=> Cardiolipin + CMP (R02030, EC 2.7.8.41). Catalysed by cardiolipin synthase (CMP-forming): HETIRDRAFT_324323.
  D-Glucose 6-phosphate <=> D-Glucose. ATP + D-Glucose <=> ADP + D-Glucose 6-phosphate (R00299, EC 2.7.1.1). Catalysed by hexokinase: HETIRDRAFT_155537, HETIRDRAFT_389219.
  D-Glucose 6-phosphate <=> D-Fructose 6-phosphate (R00771, EC 5.3.1.9). Catalysed by glucose-6-phosphate isomerase: HETIRDRAFT_157649, HETIRDRAFT_163029, HETIRDRAFT_446210, HETIRDRAFT_453814.
  D-Glucose 6-phosphate <=> 1D-myo-Inositol 3-phosphate (R07324, EC 5.5.1.4). Catalysed by myo-inositol-1-phosphate synthase: HETIRDRAFT_471495.
  D-Ornithine <=> 5-Amino-2-oxopentanoic acid. D-Ornithine + H2O + Oxygen <=> 5-Amino-2-oxopentanoic acid + Ammonia + Hydrogen peroxide (R02457, EC 1.4.3.3). Catalysed by D-amino-acid oxidase: HETIRDRAFT_117157, HETIRDRAFT_239418, HETIRDRAFT_307723, HETIRDRAFT_482075.
  D-Ornithine <=> D-Arginine. D-Arginine + H2O <=> D-Ornithine + Urea (R02458, EC 3.5.3.10). Catalysed by guanidinobutyrase / D-arginase: agm1 (HETIRDRAFT_126495), HETIRDRAFT_307854.
  Lactosylceramide sulfate <=> Gangliotriaosylceramide-II3 sulfate. Gangliotriaosylceramide-II3 sulfate + H2O <=> Lactosylceramide sulfate + N-Acetyl-D-galactosamine (R12963, EC 3.2.1.52). Catalysed by hexosaminidase: HETIRDRAFT_151266, HETIRDRAFT_306181, HETIRDRAFT_33073, HETIRDRAFT_61259.
  Glutathione <=> Cys-Gly. Glutathione + H2O <=> Cys-Gly + L-Glutamate (R00494, EC 3.4.19.13). Catalysed by gamma-glutamyltranspeptidase / glutathione hydrolase: HETIRDRAFT_153903; gamma-glutamyltranspeptidase / glutathione hydrolase / leukotriene-C4 hydrolase: HETIRDRAFT_155010.
  Cys-Gly <=> Glycine + L-Cysteine. Cys-Gly + H2O <=> L-Cysteine + Glycine (R00899, EC 3.4.11.1, 3.4.13.-). Catalysed by cytosol aminopeptidase: HETIRDRAFT_146472; Cys-Gly metallodipeptidase DUG1: HETIRDRAFT_37368.
  Glutathione <=> (5-L-Glutamyl)-L-amino acid. Glutathione + L-Amino acid <=> Cys-Gly + (5-L-Glutamyl)-L-amino acid (R01262, EC 2.3.2.2). Catalysed by gamma-glutamyltranspeptidase / glutathione hydrolase: HETIRDRAFT_153903; gamma-glutamyltranspeptidase / glutathione hydrolase / leukotriene-C4 hydrolase: HETIRDRAFT_155010.
  Glutathione <=> R-S-Glutathione. RX + Glutathione <=> Halide + R-S-Glutathione (R03522, EC 2.5.1.18). Catalysed by glutathione S-transferase: GST5 (HETIRDRAFT_126011), GST10 (HETIRDRAFT_126057), GST1 (HETIRDRAFT_148003), GST6 (HETIRDRAFT_164952), HETIRDRAFT_35255, HETIRDRAFT_436740, GST4 (HETIRDRAFT_449857), HETIRDRAFT_481180, GST2 (HETIRDRAFT_99481).
  R-S-Glutathione <=> R-S-Cysteinylglycine. R-S-Glutathione + H2O <=> R-S-Cysteinylglycine + L-Glutamate (R03916, EC 2.3.2.2). Catalysed by gamma-glutamyltranspeptidase / glutathione hydrolase: HETIRDRAFT_153903; gamma-glutamyltranspeptidase / glutathione hydrolase / leukotriene-C4 hydrolase: HETIRDRAFT_155010.
  R-S-Cysteinylglycine <=> S-Substituted L-cysteine. R-S-Cysteinylglycine + H2O <=> S-Substituted L-cysteine + Glycine (R04951, EC 3.4.11.1, 3.4.13.-). Catalysed by cytosol aminopeptidase: HETIRDRAFT_146472; Cys-Gly metallodipeptidase DUG1: HETIRDRAFT_37368.
  Glutathione disulfide <=> Glutathione. 2 Glutathione + NADP+ <=> Glutathione disulfide + NADPH + H+ (R00115, EC 1.8.1.7). Catalysed by glutathione reductase (NADPH): HETIRDRAFT_379293.
  Glutathione <=> 5-Oxoproline + Cys-Gly. Glutathione <=> Cys-Gly + 5-Oxoproline (R11861, EC 4.3.2.7). Catalysed by glutathione-specific gamma-glutamylcyclotransferase: HETIRDRAFT_57931.
  Glutathione disulfide <=> Glutathione. 2 Glutathione + ROOH <=> Glutathione disulfide + H2O + ROH (R12578, EC 1.11.1.27). Catalysed by glutaredoxin/glutathione-dependent peroxiredoxin: HETIRDRAFT_146875.
  Dolichyl diphosphate <=> Dolichyl phosphate. Dolichyl diphosphate + H2O <=> Dolichyl phosphate + Orthophosphate (R01004, EC 3.6.1.43). Catalysed by dolichyldiphosphatase: HETIRDRAFT_440999.
  Nitroalkane <=> Nitrite. Ethylnitronate + Oxygen + Reduced FMN <=> Acetaldehyde + Nitrite + FMN + H2O (R00025, EC 1.13.12.16). Catalysed by nitronate monooxygenase: HETIRDRAFT_420140.
  Peptide <=> L-Proline. Peptide + H2O <=> L-Proline + Peptide (R00135, EC 3.4.11.5). Catalysed by proline iminopeptidase: HETIRDRAFT_148385; cytosol aminopeptidase: HETIRDRAFT_146472.
  Pyridoxal <=> Pyridoxal phosphate. Pyridoxal phosphate + H2O <=> Pyridoxal + Orthophosphate (R00173, EC 3.1.3.74). Catalysed by pyridoxal phosphate phosphatase PHOSPHO2: HETIRDRAFT_418592.
  P1,P3-Bis(5'-adenosyl) triphosphate <=> ADP. P1,P3-Bis(5'-adenosyl) triphosphate + H2O <=> ADP + AMP (R00187, EC 3.6.1.29). Catalysed by bis(5'-adenosyl)-triphosphatase: HETIRDRAFT_306873.
  4-Hydroxy-2-oxoglutarate <=> Glyoxylate. 4-Hydroxy-2-oxoglutarate <=> Pyruvate + Glyoxylate (R00470, EC 4.1.3.16). Catalysed by 4-hydroxy-2-oxoglutarate aldolase: HETIRDRAFT_157267, HETIRDRAFT_412119, HETIRDRAFT_448998.
  L-Asparagine <=> L-Aspartate. L-Asparagine + H2O <=> L-Aspartate + Ammonia (R00485, EC 3.5.1.1). Catalysed by L-asparaginase / beta-aspartyl-peptidase: HETIRDRAFT_169216.
  Formamide <=> Ammonia. Formamide + H2O <=> Formate + Ammonia (R00524, EC 3.5.1.49). Catalysed by formamidase: HETIRDRAFT_315982.
  Nitrile <=> Ammonia. Nitrile + 2 H2O <=> Carboxylate + Ammonia (R00540, EC 3.5.5.1). Catalysed by nitrilase: HETIRDRAFT_482815.
  L-Asparagine <=> L-Aspartate. ATP + L-Aspartate + L-Glutamine + H2O <=> AMP + Diphosphate + L-Asparagine + L-Glutamate (R00578, EC 6.3.5.4). Catalysed by asparagine synthase (glutamine-hydrolysing): HETIRDRAFT_141298.
  ITP <=> IDP. ITP + H2O <=> IDP + Orthophosphate (R00719, EC 3.6.1.5). Catalysed by Golgi apyrase: HETIRDRAFT_60065.
  IDP <=> IMP. IDP + H2O <=> IMP + Orthophosphate (R00961, EC 3.6.1.5). Catalysed by Golgi apyrase: HETIRDRAFT_60065.
  ITP <=> IMP. ITP + H2O <=> IMP + Diphosphate (R00720, EC 3.6.1.66). Catalysed by XTP/dITP diphosphohydrolase: HETIRDRAFT_314162.
  ITP <=> IDP. ATP + IDP <=> ADP + ITP (R00722, EC 2.7.4.6). Catalysed by nucleoside-diphosphate kinase: HETIRDRAFT_470594.
  Ethanol <=> Acetaldehyde. Ethanol + NADP+ <=> Acetaldehyde + NADPH + H+ (R00746, EC 1.1.1.2). Catalysed by alcohol dehydrogenase (NADP+): HETIRDRAFT_107295.
  Ethanol <=> Acetaldehyde. Ethanol + NAD+ <=> Acetaldehyde + NADH + H+ (R00754, EC 1.1.1.1). Catalysed by S-(hydroxymethyl)glutathione dehydrogenase / alcohol dehydrogenase: HETIRDRAFT_439094; alcohol dehydrogenase, propanol-preferring: HETIRDRAFT_411209, HETIRDRAFT_447196, HETIRDRAFT_468081.
  2-(alpha-Hydroxyethyl)thiamine diphosphate <=> Acetaldehyde. Acetaldehyde + Thiamin diphosphate <=> 2-(alpha-Hydroxyethyl)thiamine diphosphate (R00755, EC 4.1.1.1). Catalysed by pyruvate decarboxylase: HETIRDRAFT_440059.
  D-Sorbitol <=> D-Fructose. D-Sorbitol + NAD+ <=> D-Fructose + NADH + H+ (R00875, EC 1.1.1.14). Catalysed by L-iditol 2-dehydrogenase: HETIRDRAFT_329599, HETIRDRAFT_411170.
  Dolichyl phosphate D-mannose <=> GDP-mannose + Dolichyl phosphate. GDP-mannose + Dolichyl phosphate <=> GDP + Dolichyl phosphate D-mannose (R01009, EC 2.4.1.83). Catalysed by dolichol-phosphate mannosyltransferase: HETIRDRAFT_68327; dolichol phosphate-mannose biosynthesis regulatory protein: HETIRDRAFT_122363.
  D-Ribose <=> D-Ribose 5-phosphate. ATP + D-Ribose <=> ADP + D-Ribose 5-phosphate (R01051, EC 2.7.1.15). Catalysed by ribokinase: HETIRDRAFT_436313.
  ADP-ribose <=> D-Ribose 5-phosphate. ADP-ribose + H2O <=> AMP + D-Ribose 5-phosphate (R01054, EC 3.6.1.13, 3.6.1.-). Catalysed by ADP-ribose diphosphatase: HETIRDRAFT_414631.
  Nicotinamide-beta-riboside <=> Nicotinamide. Nicotinamide-beta-riboside + H2O <=> Nicotinamide + D-Ribose (R01273, EC 3.2.2.3). Catalysed by uridine nucleosidase: HETIRDRAFT_381593.
  2-Oxosuccinamate <=> Oxaloacetate. 2-Oxosuccinamate + H2O <=> Oxaloacetate + Ammonia (R00348, EC 3.5.1.3). Catalysed by omega-amidase: HETIRDRAFT_309934.
  Acyl-[acyl-carrier protein] <=> trans-2,3-Dehydroacyl-[acyl-carrier protein]. Acyl-[acyl-carrier protein] + NADP+ <=> trans-2,3-Dehydroacyl-[acyl-carrier protein] + NADPH + H+ (R01404, EC 1.3.1.-). Catalysed by fatty acid synthase subunit beta, fungi type: HETIRDRAFT_433870; mitochondrial enoyl-[acyl-carrier protein] reductase / trans-2-enoyl-CoA reductase: HETIRDRAFT_323520.
  5-Methylcytosine <=> Thymine. 5-Methylcytosine + H2O <=> Thymine + Ammonia (R01411, EC 3.5.4.1). Catalysed by cytosine/creatinine deaminase: HETIRDRAFT_46089.
  1,4-beta-D-Xylan <=> D-Xylose. D-Xylose + 1,4-beta-D-Xylan <=> 1,4-beta-D-Xylan + H2O (R01433, EC 3.2.1.37). Catalysed by xylan 1,4-beta-xylosidase: gh3.3 (HETIRDRAFT_107773).
  D-Arabinono-1,4-lactone <=> D-Arabinose. D-Arabinose + NAD+ <=> D-Arabinono-1,4-lactone + NADH + H+ (R01574, EC 1.1.1.116). Catalysed by D-arabinose 1-dehydrogenase: HETIRDRAFT_63218.
  D-Xylose <=> Xylitol. Xylitol + NADP+ <=> D-Xylose + NADPH + H+ (R01431, EC 1.1.1.307, 1.1.1.431). Catalysed by D-xylose reductase: HETIRDRAFT_59016.
  D-Xylose <=> Xylitol. Xylitol + NAD+ <=> D-Xylose + NADH + H+ (R09477, EC 1.1.1.307, 1.1.1.430). Catalysed by D-xylose reductase: HETIRDRAFT_59016.
  Deoxycytidine <=> dCMP. dCMP + H2O <=> Deoxycytidine + Orthophosphate (R01664, EC 3.1.3.5, 3.1.3.89). Catalysed by 5'-nucleotidase: HETIRDRAFT_311242; 5'/3'-nucleotidase: HETIRDRAFT_443564; 5'-deoxynucleotidase: HETIRDRAFT_420300.
  Pyridoxal <=> Pyridoxine. Pyridoxine + NADP+ <=> Pyridoxal + NADPH + H+ (R01708, EC 1.1.1.65). Catalysed by pyridoxine 4-dehydrogenase: HETIRDRAFT_331884, HETIRDRAFT_331885, akr6 (HETIRDRAFT_35648).
  Pyridoxal <=> Pyridoxamine. Pyridoxamine + H2O + Oxygen <=> Pyridoxal + Ammonia + Hydrogen peroxide (R01710, EC 1.4.3.5). Catalysed by pyridoxamine 5'-phosphate oxidase: HETIRDRAFT_308008.
  Pyridoxal <=> Pyridoxine. Pyridoxine + Oxygen <=> Pyridoxal + Hydrogen peroxide (R01711, EC 1.4.3.5). Catalysed by pyridoxamine 5'-phosphate oxidase: HETIRDRAFT_308008.
  (R)-S-Lactoylglutathione <=> (R)-Lactate. (R)-S-Lactoylglutathione + H2O <=> Glutathione + (R)-Lactate (R01736, EC 3.1.2.6). Catalysed by hydroxyacylglutathione hydrolase: HETIRDRAFT_407630.
  O-Acetyl-L-homoserine <=> L-Homoserine. Acetyl-CoA + L-Homoserine <=> CoA + O-Acetyl-L-homoserine (R01776, EC 2.3.1.31). Catalysed by homoserine O-acetyltransferase/O-succinyltransferase: HETIRDRAFT_460460.
  Quinate <=> 3-Dehydroquinate. Quinate + NAD+ <=> 3-Dehydroquinate + NADH + H+ (R01872, EC 1.1.1.24). Catalysed by quinate dehydrogenase: HETIRDRAFT_476563.
  D-Glucosamine <=> D-Glucosamine 6-phosphate. ATP + D-Glucosamine <=> ADP + D-Glucosamine 6-phosphate (R01961, EC 2.7.1.1). Catalysed by hexokinase: HETIRDRAFT_155537, HETIRDRAFT_389219.
  O-Acetyl-L-homoserine <=> L-Homocysteine. O-Acetyl-L-homoserine + Thiosulfate + Thioredoxin + H+ <=> L-Homocysteine + Sulfite + Thioredoxin disulfide + Acetate (R02026). Catalysed by cystathionine gamma-synthase: HETIRDRAFT_473244, HETIRDRAFT_67186.
